Organism: Saccharomyces cerevisiae
Category: Metabolite Pathway / Metabolic

## Summary
The biosynthesis of cardiolipin (CL) begins in the endoplasmic reticulum. Glycerone phosphate interacts with an NADPH resulting in the release of NADP and glycerol 3-phosphate. Glycerol 3-phosphate reacts with glycerol-3-phosphate O-acyltransferase resulting in the release of 1-acyl-sn-glycerol 3-phosphate (lysophosphatidic acid or LysoPA). The resulting compound reacts with an acyl-CoA via lysophosphatidate acyltransferase, resulting in the release of a phosphatidic acid (PA or 1,2-diacyl-sn-glycerol 3-phosphate). Phosphatidic acid is transported to the mitochondrial outer membrane. Once in, it gets transported into the mitochondrial inner membrane. The phosphatidic acid reacts with cytidine triphosphate through a phosphatidate cytidyltransferase resulting in the release of a CDP-diacylglycerol (CDP-DG). The resulting compound reacts with a glycerol 3-phosphate through a CDP-diacylglycerol-glycerol-3-phosphate 3-phosphatidyltransferase resulting in the release of cytidine monophosphate and phosphatidylglycerophosphate (PGP). PGP reacts with phosphatidylglycerophosphatase GEP4 resulting in the release of phosphatidylglycerol (PG). PG reacts with a CDP-DG through a cardiolipin synthase resulting in the release of CL and cytidine monophosphate. Cardiolipin remodelling begins with the removal of an acyl chain to form 1-monolysocardiolipin (1-MLCL) via the lipase Cld1p. This is followed by the enzyme Taz1p transferring an acyl chain from a phospholipid (e.g. phosphatidylcholine) to reform cardiolipin.

## Proteins
Glycerol-3-phosphate O-acyltransferase 2 (GPT2, P36148); Glycerol-3-phosphate O-acyltransferase 1 (SCT1, P32784); acyl-CoA:lyso-phospholipid acyltransferase (ALE1, Q08548); Probable 1-acyl-sn-glycerol-3-phosphate acyltransferase (SLC1, P33333); Lipase 4 (TGL4, P36165); Lysophosphatidic acid:oleoyl-CoA acyltransferase 1 (LOA1, Q06508); Lipase 5 (TGL5, Q12043); CDP-diacylglycerol--glycerol-3-phosphate 3-phosphatidyltransferase (PGS1, P25578); Phosphatidate cytidylyltransferase, mitochondrial (TAM41, P53230); Phosphatidylglycerophosphatase GEP4, mitochondrial (GEP4, P38812); Protein UPS1, mitochondrial (UPS1, Q05776); Mitochondrial distribution and morphology protein 34 (MDM34, P53083); Phosphatidate cytidylyltransferase (CDS1, P38221); Mitochondrial distribution and morphology protein 35 (MDM35, O60200); Maintenance of mitochondrial morphology protein 1 (MMM1, P41800); Mitochondrial distribution and morphology protein 10 (MDM10, P18409); Mitochondrial distribution and morphology protein 12 (MDM12, Q92328); Cardiolipin synthase (CMP-forming) (CRD1, Q07560); lipase Cldp1 (CENPK1137D_3078, N1P9W4); transacylase Taz1p (CENPK1137D_1833, N1NWI7)

## Metabolites
(2E)-Hexadecenoyl-CoA; 1-MLCL(0:0/16:0/16:0/16:0); 1-palmitoylglycerol 3-phosphate; 2-MLCL(16:0/16:0/16:0/0:0); CDP-DG(10:0/16:1(11Z)); CDP-DG(18:0/26:1(11Z)); CL(10:0/16:1(11Z)/18:0/26:1(11Z)); Coenzyme A; Cytidine monophosphate; Cytidine triphosphate; Glycerol 3-phosphate; Glycerone phosphate; Hydrogen Ion; NADP; NADPH; PA(10:0/16:1(11Z)); PG(16:0/16:0); PGP(16:0/16:0); Palmityl-CoA; Phosphate; Pyrophosphate; Water

## Reactions
1. Hydrogen Ion + Glycerone phosphate + NADPH => NADP + Glycerol 3-phosphate
2. (2E)-Hexadecenoyl-CoA + Glycerol 3-phosphate => Coenzyme A + 1-palmitoylglycerol 3-phosphate; catalyst: Glycerol-3-phosphate O-acyltransferase (GPT2, SCT1)
3. Palmityl-CoA + 1-palmitoylglycerol 3-phosphate => Coenzyme A + PA(10:0/16:1(11Z)); catalyst: oleoyl-CoA: lysophosphatidate acyltransferase (LOA1, ALE1, TGL4, SLC1, TGL5)
4. Transport: PA(10:0/16:1(11Z)) [Endoplasmic Reticulum] => PA(10:0/16:1(11Z)) [Mitochondrial Outer Membrane]; transporter: ERMES COMPLEX (MMM1, MDM12, MDM10, MDM34)
5. Transport: PA(10:0/16:1(11Z)) [Mitochondrial Outer Membrane] => PA(10:0/16:1(11Z)) [Inner Membrane]; transporter: Ups1/Mdm35p heterodimer (UPS1, MDM35)
6. PA(10:0/16:1(11Z)) + Cytidine triphosphate + Hydrogen Ion => Pyrophosphate + CDP-DG(10:0/16:1(11Z)); catalyst: Phosphatidate cytidylyltransferase (CDS1, TAM41); EC 2.7.7.41
7. CDP-DG(10:0/16:1(11Z)) + Glycerol 3-phosphate => Cytidine monophosphate + PGP(16:0/16:0) + Hydrogen Ion; catalyst: CDP-diacylglycerol--glycerol-3-phosphate 3-phosphatidyltransferase (PGS1); EC 2.7.8.5
8. Water + PGP(16:0/16:0) => PG(16:0/16:0) + Phosphate; catalyst: Phosphatidylglycerophosphatase GEP4, mitochondrial (GEP4); EC 3.1.3.27
9. PG(16:0/16:0) + CDP-DG(18:0/26:1(11Z)) => Cytidine monophosphate + CL(10:0/16:1(11Z)/18:0/26:1(11Z)) + Hydrogen Ion; catalyst: Cardiolipin synthase (CMP-forming) (CRD1); EC 2.7.8.41
10. CL(10:0/16:1(11Z)/18:0/26:1(11Z)) => CL(10:0/16:1(11Z)/18:0/26:1(11Z)) (the change is not specified)
11. CL(10:0/16:1(11Z)/18:0/26:1(11Z)) => 1-MLCL(0:0/16:0/16:0/16:0); catalyst: lipase Cldp1 (CENPK1137D_3078)
12. 1-MLCL(0:0/16:0/16:0/16:0) => 2-MLCL(16:0/16:0/16:0/0:0)
13. 2-MLCL(16:0/16:0/16:0/0:0) => 2-MLCL(16:0/16:0/16:0/0:0) (the change is not specified)
14. 2-MLCL(16:0/16:0/16:0/0:0) => CL(10:0/16:1(11Z)/18:0/26:1(11Z)); catalyst: transacylase Taz1p (CENPK1137D_1833)

## References
PMID 8196651, PMID 7961476, PMID 15210723, PMID 7476212, PMID 8789261, PMID 9169874, PMID 11544256, PMID 8196765, PMID 24374639, PMID 7608137, PMID 1332308, PMID 8972579, PMID 8203164

Pathway: Cardiolipin Biosynthesis CL(10:0/16:1(11Z)/18:0/26:1(11Z)) (SMP0004580, PW005378)